AGORA2 Klebsiella pneumoniae subsp pneumoniae KPNIH23: Pyrimidine synthesis
Organism: Klebsiella pneumoniae subsp pneumoniae KPNIH23
23 reactions and 22 genes.
Reactions are grouped by the subsystem they have in other AGORA2 strains.

reaction | equation | compartment | EC | gene rule | PMID
CBPS: Carbamoyl-Phosphate Synthase (Glutamine-Hydrolysing) | 2 ATP + L-glutamine + H2O + Bicarbonate → 2 ADP + Carbamoyl phosphate + L-glutamate + 2 H+ + phosphate | cytoplasm | 6.3.5.5 | 1168064.3.2604_4.peg or 1168064.3.2605_1.peg | -
ASPCT: aspartate carbamoyltransferase | L-aspartate + Carbamoyl phosphate → N-Carbamoyl-L-aspartate + H+ + phosphate | cytoplasm | 2.1.3.2 | 1168064.3.3214_5.peg | -
DHORTS: Dihydroorotase | (S)-dihydroorotate + H2O ⇌ N-Carbamoyl-L-aspartate + H+ | cytoplasm | 3.5.2.3 | 1168064.3.2243_6.peg | -
CTPS2: CTP Synthase (Glutamine) | ATP + L-glutamine + H2O + UTP → ADP + CTP + L-glutamate + 2 H+ + phosphate | cytoplasm | 6.3.4.2 | 1168064.3.2007_19.peg or 1168064.3.376_19.peg | -
DHORD2: dihydoorotic acid dehydrogenase (quinone8) | (S)-dihydroorotate + Ubiquinone-8 → Orotate + Ubiquinol-8 | cytoplasm | 1.3.5.2 | 1168064.3.5477_7.peg | -
OROTPT: Orotidine-5-phosphate pyrophosphate phosphoribosyltransferase | Orotate + 5-Phospho-alpha-D-ribose 1-diphosphate → Orotidine 5-phosphate + Diphosphate | cytoplasm | 2.4.2.10 | 1168064.3.1592_13.peg | -
OMPDC: Orotidine-5-Phosphate Decarboxylase | H+ + Orotidine 5-phosphate → CO2 + UMP | cytoplasm | 4.1.1.23 | 1168064.3.2690_14.peg | -
DHORD5: dihydroorotic acid (menaquinone-8) | (S)-dihydroorotate + Menaquinone 8 → Menaquinol 8 + Orotate | cytoplasm | 1.3.5.2 | 1168064.3.5477_7.peg | -
URIK1: Uridine Kinase (ATP:Uridine) | ATP + Uridine → ADP + H+ + UMP | cytoplasm | 2.7.1.213, 2.7.1.48 | KPNIH23_RS17610 or WP_002912442.1 or WP_004151082.1 or KPNIH23_RS26075 | -
URIK10: cytidine kinase (dCTP:Cytidine) | Cytidine + dCTP → CMP + dCDP + H+ | cytoplasm | 2.7.1.48 | KPNIH23_RS17610 or WP_004151082.1 or KPNIH23_RS26075 | -
URIK11: cytidine kinase (dUTP:Cytidine) | Cytidine + dUTP → CMP + dUDP + H+ | cytoplasm | 2.7.1.48 | KPNIH23_RS17610 or KPNIH23_RS26075 or WP_004151082.1 | -
URIK12: cytidine kinase (dATP:Cytidine) | Cytidine + dATP → CMP + dADP + H+ | cytoplasm | 2.7.1.48 | KPNIH23_RS17610 or WP_004151082.1 or KPNIH23_RS26075 | -
URIK13: cytidine kinase (dGTP:Cytidine) | Cytidine + dGTP → CMP + dGDP + H+ | cytoplasm | 2.7.1.48 | KPNIH23_RS17610 or WP_004151082.1 or KPNIH23_RS26075 | -
URIK14: cytidine kinase (dTTP:Cytidine) | Cytidine + dTTP → CMP + dTDP + H+ | cytoplasm | 2.7.1.48 | KPNIH23_RS17610 or WP_004151082.1 or KPNIH23_RS26075 | -
URIK2: uridine kinase (GTP:Uridine) | GTP + Uridine → GDP + H+ + UMP | cytoplasm | 2.7.1.48 | KPNIH23_RS17610 or WP_002912442.1 or WP_004151082.1 or KPNIH23_RS26075 | -
URIK3: uridine kinase (ITP:Uridine) | ITP(3-) + Uridine → H+ + IDP(3-) + UMP | cytoplasm | 2.7.1.48 | KPNIH23_RS17610 or WP_002912442.1 or KPNIH23_RS26075 or WP_004151082.1 | -
URIK4: uridine kinase (UTP:Uridine) | Uridine + UTP → H+ + UDP + UMP | cytoplasm | 2.7.1.48 | KPNIH23_RS17610 or WP_004151082.1 or KPNIH23_RS26075 | -
URIK5: uridine kinase (dCTP:Uridine) | dCTP + Uridine → dCDP + H+ + UMP | cytoplasm | 2.7.1.48 | KPNIH23_RS17610 or WP_004151082.1 or KPNIH23_RS26075 | -
URIK6: uridine kinase (dUTP:Uridine) | dUTP + Uridine → dUDP + H+ + UMP | cytoplasm | 2.7.1.48 | KPNIH23_RS17610 or WP_004151082.1 or KPNIH23_RS26075 | -
URIK7: uridine kinase (dATP:Uridine) | dATP + Uridine → dADP + H+ + UMP | cytoplasm | 2.7.1.48 | KPNIH23_RS17610 or WP_004151082.1 or KPNIH23_RS26075 | -
URIK8: uridine kinase (dGTP:Uridine) | dGTP + Uridine → dGDP + H+ + UMP | cytoplasm | 2.7.1.48 | KPNIH23_RS17610 or WP_004151082.1 or KPNIH23_RS26075 | -
URIK9: uridine kinase (dTTP:Uridine) | dTTP + Uridine → dTDP + H+ + UMP | cytoplasm | 2.7.1.48 | KPNIH23_RS17610 or KPNIH23_RS26075 or WP_004151082.1 | -
YUMPS: yUMP synthetase | alpha-D-Ribose 5-phosphate + uracil ⇌ H2O + Pseudouridine 5-phosphate | cytoplasm | 4.2.1.70 | (KPNIH23_RS23385 and KPNIH23_RS27620) or ((KPNIH23_RS08600 or KPNIH23_RS12425) and KPNIH23_RS14830 and KPNIH23_RS17880 and KPNIH23_RS26250 and KPNIH23_RS16870 and KPNIH23_RS27175) | -

Genes: 1168064.3.3214_5.peg, 1168064.3.2604_4.peg, 1168064.3.2605_1.peg, 1168064.3.2007_19.peg, 1168064.3.376_19.peg, 1168064.3.5477_7.peg, 1168064.3.2243_6.peg, 1168064.3.2690_14.peg, 1168064.3.1592_13.peg, KPNIH23_RS17610, WP_002912442.1, WP_004151082.1, KPNIH23_RS26075, KPNIH23_RS23385, KPNIH23_RS27620, KPNIH23_RS08600, KPNIH23_RS12425, KPNIH23_RS14830, KPNIH23_RS17880, KPNIH23_RS26250, KPNIH23_RS16870, KPNIH23_RS27175